TCA cycle in an organism or community that the file does not name
Subsystem of SRR9220134.asm1 (Gibbons-Lab/2021_microbiome_course_data), a genome-scale metabolic model of an organism or community that the file does not name. It holds 4 reactions and 7 genes.
The model file names no subsystems; reactions are grouped by the subsystem or pathway that their identifiers have in BiGG, VMH, KEGG or MetaCyc, so a group may be only a fragment of its pathway.

reaction | equation | compartment | EC | gene rule | PMID
FRD5 | Fumarate + Menaquinol 6 → Menaquinone 6 + Succinate | cytosol | 1.3.99.1 | k141_31_46 | -
PC: Pyruvate carboxylase | ATP + Bicarbonate + Pyruvate → ADP + H+ + Oxaloacetate + Phosphate | cytosol | 6.4.1.1 | k141_156_19 or k141_156_20 | -
PDHcr: Pyruvate dehydrogenase (dihydrolipoamide dehydrogenase) reversible | Dihydrolipoamide + Nicotinamide adenine dinucleotide → H+ + Lipoamide + Nicotinamide adenine dinucleotide - reduced | cytosol | 1.8.1.4 | k141_199_3 or k141_215_36 or k141_239_21 | -
AKGDa: Oxoglutarate dehydrogenase (lipoamide) | 2-Oxoglutarate + H+ + Lipoamide ⇌ CO2 + S Succinyldihydrolipoamide | cytosol | 1.2.4.2 | k141_138_161 | -

Genes: k141_138_161, k141_31_46, k141_156_19, k141_156_20, k141_199_3, k141_215_36, k141_239_21